Cholesterol metabolism in Enterococcus faecalis Merz204
Subsystem of AGORA2 Enterococcus faecalis Merz204, a genome-scale metabolic model of Enterococcus faecalis Merz204, version 2.01. It holds 4 reactions and 5 genes.

- Dimethylallyl diphosphate + Isopentenyl diphosphate -> Geranyl diphosphate + Diphosphate in the cytosol. Dimethylallyltranstransferase (EC 2.5.1.1), encoded by WU7_RS08290 and unknown genes.
- Geranyl diphosphate + Isopentenyl diphosphate -> Farnesyl diphosphate + Diphosphate in the cytosol. Geranyltranstransferase (EC 2.5.1.10), encoded by unknown genes and WU7_RS08290.
- Farnesyl diphosphate + Isopentenyl diphosphate -> 2-trans,6-trans,10-trans-geranylgeranyl diphosphate(3-) + Diphosphate in the cytosol. Farnesyltranstransferase (EC 2.5.1.29), encoded by (WU7_RS17635 or WU7_RS12750) or WU7_RS17630.
- Farnesyl diphosphate + Isopentenyl diphosphate -> Diphosphate + trans,trans,cis-Geranylgeranyl diphosphate in the cytosol. Farnesyltranstransferase (Trans, Trans, Cis-Geranylgeranyl Diphosphate-Generating) (EC 2.5.1.-), encoded by WU7_RS14020.

Genes: WU7_RS08290, WU7_RS17635, WU7_RS12750, WU7_RS17630, WU7_RS14020